Fructose and mannose metabolism in an organism or community that the file does not name
Subsystem of SRR9205572.asm1 (Gibbons-Lab/2021_microbiome_course_data), a genome-scale metabolic model of an organism or community that the file does not name. It holds 7 reactions and 6 genes.
The model file names no subsystems; reactions are grouped by the subsystem or pathway that their identifiers have in BiGG, VMH, KEGG or MetaCyc, so a group may be only a fragment of its pathway.

reaction | equation | compartment | EC | gene rule | PMID
A6PAG | ATP + D-Galactose -> ADP + D-Galactose 6-phosphate + H+ | cytosol | - | - | -
CD6P | CTP + D-Fructose 6-phosphate -> CDP + D-Fructose 1,6-bisphosphate + H+ | cytosol | - | k141_103_95 | -
FBA2: D Fructose 1 phosphate D glyceraldehyde 3 phosphate lyase | D-Fructose 1-phosphate <-> Dihydroxyacetone phosphate + D-Glyceraldehyde | cytosol | 4.1.2.13 | k141_105_2 | -
ID6P | D-Fructose 6-phosphate + ITP -> D-Fructose 1,6-bisphosphate + H+ + IDP | cytosol | - | k141_103_95 | -
MAN1PT: Mannose 1 phosphate guanylyltransferase | GTP + H+ + D-Mannose 1-phosphate -> GDP-D-mannose + Diphosphate | cytosol | 2.7.7.13 | k141_79_25 or k141_84_67 | -
SBTD_D2: D sorbitol dehydrogenase  D fructose producing | NAD+ + D-Sorbitol -> D-Fructose + H+ + NADH | cytosol | 1.1.1.14, 1.1.1.15 | k141_119_295 or k141_123_9 | -
r0191: UTP:D-fructose-6-phosphate 1-phosphotransferase EC:2.7.1.11 | D-Fructose 6-phosphate + UTP -> D-Fructose 1,6-bisphosphate + H+ + UDP | cytosol | - | k141_103_95 | -